Biotin metabolism in Clostridium perfringens CPE str F4969
Subsystem of AGORA2 Clostridium perfringens CPE str F4969, a genome-scale metabolic model of Clostridium perfringens CPE str F4969, version 2.01. It holds 3 reactions and 5 genes.

reaction | equation | compartment | EC | gene rule | PMID
BTNCLi: biotin-carboxyl-carrier-protein:carbon-dioxide ligase (ADP-forming) | Holocarboxylase (biotin covalent bound to Lys residue of apoC) + ATP + Bicarbonate → ADP + Carboxybiotin-carboxyl-carrier protein + H+ + phosphate | cytosol | - | AC5_RS15220 and AC5_RS08035 and unknown gene and AC5_RS15210 | -
DBTS: dethiobiotin synthase | ATP + CO2 + 7,8-Diaminononanoate → ADP + Dethiobiotin + 3 H+ + phosphate | cytosol | 6.3.3.3 | AC5_RS07855 | -
BTS4: Biotin synthase | S-Adenosyl-L-methionine + Dethiobiotin + Sulfur → Biotin + 5-Deoxyadenosine + H+ + L-methionine | cytosol | 2.8.1.6 | AC5_RS07860 | -